Phosphatidylcholine/Phosphatidylethanolamine Biosynthesis PC(i-15:0/18:2(9Z,12Z)) | PE(i-15:0/18:2(9Z,12Z)) (SMP0100146, PW101173)

Organism: Caenorhabditis elegans
Category: Metabolite Pathway / Metabolic

Reactions and transport
1. Ethanolamine + Adenosine triphosphate => Adenosine diphosphate + Hydrogen Ion + O-Phosphoethanolamine; catalyst: Putative choline kinase B3 (ckb-3); EC 2.7.1.82
2. Cytidine triphosphate + O-Phosphoethanolamine => CDP-Ethanolamine + Pyrophosphate; catalyst: Phosphocholine CYtidylylTransferase (pcyt-2.1); EC 2.7.7.14
3. CDP-Ethanolamine + DG(i-15:0/18:2(9Z,12Z)/0:0) => Cytidine monophosphate + PE(i-15:0/18:2(9Z,12Z)); catalyst: Choline/EthanolaminePhosphoTransferase (cept-1)
4. Transport: PE(i-15:0/18:2(9Z,12Z)) [Endoplasmic Reticulum Membrane] => PE(i-15:0/18:2(9Z,12Z)) [Mitochondrial Inner Membrane]
5. Transport: PS(i-15:0/18:2(9Z,12Z)) [Endoplasmic Reticulum Membrane] => PS(i-15:0/18:2(9Z,12Z)) [Mitochondrial Inner Membrane]
6. PS(i-15:0/18:2(9Z,12Z)) => Carbon dioxide + PE(i-15:0/18:2(9Z,12Z)); catalyst: Phosphatidylserine decarboxylase proenzyme, mitochondrial (psd-1)
7. DG(i-15:0/18:2(9Z,12Z)/0:0) + CDP-Choline => Cytidine monophosphate + Hydrogen Ion + PC(i-15:0/18:2(9Z,12Z)); catalyst: Choline/EthanolaminePhosphoTransferase (cept-1)
8. L-Serine + PC(i-15:0/18:2(9Z,12Z)) => Choline + PS(i-15:0/18:2(9Z,12Z)); catalyst: PhosphatidylSerine SYnthase (pssy-1); EC 2.7.8.-
9. Choline + Adenosine triphosphate => Adenosine diphosphate + Phosphorylcholine; catalyst: Putative choline kinase B3 (ckb-3)
10. Cytidine triphosphate + Phosphorylcholine => CDP-Choline + Pyrophosphate; catalyst: Putative choline-phosphate cytidylyltransferase (pcyt-1); EC 2.7.7.15

Proteins
PhosphatidylSerine SYnthase (pssy-1, Q09643); Phosphocholine CYtidylylTransferase (pcyt-2.1, X5LPX5); Putative choline-phosphate cytidylyltransferase (pcyt-1, P49583); Phosphatidylserine decarboxylase proenzyme, mitochondrial (psd-1, Q10949); Choline/EthanolaminePhosphoTransferase (cept-1, G5EC09); Putative choline kinase B3 (ckb-3, P46560)

Metabolites
Adenosine diphosphate; Adenosine triphosphate; CDP-Choline; CDP-Ethanolamine; Carbon dioxide; Choline; Cytidine monophosphate; Cytidine triphosphate; DG(i-15:0/18:2(9Z,12Z)/0:0); Ethanolamine; Hydrogen Ion; L-Serine; O-Phosphoethanolamine; PC(i-15:0/18:2(9Z,12Z)); PE(i-15:0/18:2(9Z,12Z)); PS(i-15:0/18:2(9Z,12Z)); Phosphorylcholine; Pyrophosphate

Description
Phosphatidylcholines (PC) are a class of phospholipids that incorporate a phosphocholine headgroup into a diacylglycerol backbone. They are the most abundant phospholipid in eukaryotic cell membranes and has both structural and signalling roles. In eukaryotes, there exist two phosphatidylcholine biosynthesis pathways: the Kennedy pathway and the methylation pathway. The Kennedy pathway begins with the direct phosphorylation of free choline into phosphocholine followed by conversion into CDP-choline and subsequently phosphatidylcholine. It is the major synthesis route in animals. In the visualization, all enzymes that are dark green in colour are membrane-localized. The first reaction of the Kennedy pathway involves the cytosol-localized enzyme choline/ethanolamine kinase catalyzing the conversion of choline into phosphocholine. Second, choline-phosphate cytidylyltransferase, localized to the endoplasmic reticulum membrane, catalyzes the conversion of phosphocholine to CDP-choline. Last, choline/ethanolaminephosphotransferase catalyzes phosphatidylcholine biosynthesis from CDP-choline. It requires either magnesium or manganese ions as cofactors. A parallel Kennedy pathway forms phosphatidylethanolamine from ethanolamine. Phosphatidylethanolamines (PE) are a class of phospholipids that incorporate a phosphoric acid headgroup into a diacylglycerol backbone. They are the second most abundant phospholipid in eukaryotic cell membranes, and contrary to phosphatidylcholine, they are concentrated with phosphatidylserine in the cell membrane's inner leaflet. Phosphatidylethanolamine is also synthesized from phosphatidylserine at the mitochondrial inner membrane by phosphatidylserine decarboxylase. Phosphatidylserine, itself, is synthesized using a base-exchange reaction with phosphatidylcholine. This reaction is catalyzed by phosphatidylserine synthase which is located in the endoplasmic reticulum membrane.

References
PMID 28978773, PMID 26121959, PMID 9851916, PMID 12758145